One subsystem of L_lactis_NZ9000 (DriesClose/Validation-PaRMMoSaHN), a genome-scale metabolic model of an organism or community that the file does not name: 4 reactions and 1 gene.

1. CDP-choline:1,2-diacyl-sn-glycerol cholinephosphotransferase, EC 2.7.8.2, 2.7.8.16
   CDPcholine + 1,2-Diacyl-sn-glycerol -> H+ + CMP + Lecithin  (cytosol)
   Genes: KDHFCO_10255

2. CDP-choline:1-alkyl-2-acetylglycerol cholinephosphotransferase, EC 2.7.8.2, 2.7.8.16
   CDPcholine + 1-Alkyl-2-acetyl-sn-glycerol <-> H+ + CMP + 2-Acetyl-1-alkyl-sn-glycero-3-phosphocholine  (cytosol)
   Genes: KDHFCO_10255

3. CMP-N-trimethyl-2-aminoethylphosphonate:1,2-diacylglycerol cholinephosphotransferase, EC 2.7.8.2, 2.7.8.16
   CMP-2-trimethylaminoethylphosphonate + 1,2-Diacyl-sn-glycerol <-> H+ + CMP + Diacylglyceryl-2-trimethylaminoethylphosphonate  (cytosol)
   Genes: KDHFCO_10255

4. rxn07266, EC 2.7.8.2, 2.7.8.16
   CDPcholine + 1-Alkyl-2-acylglycerol <-> H+ + CMP + 1-Radyl-2-acyl-sn-glycero-3-phosphocholine  (cytosol)
   Genes: KDHFCO_10255

Subsystem: diacylglycerol biosynthesis (PUFA enrichment in oilseed)